One subsystem of KBase model GCF_001648175.1, a genome-scale metabolic model of Halotalea alkalilenta: 16 reactions and 33 genes.
The model file names no subsystems; reactions are grouped by the subsystem or pathway that their identifiers have in BiGG, VMH, KEGG or MetaCyc, so a group may be only a fragment of its pathway.

1. L-Alanine:glyoxylate aminotransferase, EC 2.6.1.44
   L-Alanine + Glyoxalate <-> Pyruvate + Glycine  (cytosol)
   Genes: A5892_RS11450
   KEGG R00369

2. L-Alanine:NAD+ oxidoreductase (deaminating), EC 1.4.1.1
   H2O + NAD + L-Alanine <-> NADH + NH3 + Pyruvate + H+  (cytosol)
   Genes: A5892_RS18700
   KEGG R00396

3. (S)-1-pyrroline-5-carboxylate:NAD+ oxidoreductase, EC 1.5.1.12
   2 H2O + NAD + 1-Pyrroline-5-carboxylate <-> NADH + L-Glutamate + H+  (cytosol)
   Genes: A5892_RS05330
   KEGG R00707

4. L-glutamine:D-fructose-6-phosphate isomerase (deaminating), EC 2.6.1.16
   L-Glutamine + D-fructose-6-phosphate <-> L-Glutamate + D-Glucosamine phosphate  (cytosol)
   Genes: A5892_RS02095
   KEGG R00768

5. L-Glutamate:NAD+ oxidoreductase (deaminating), EC 1.4.1.2, 1.4.1.3, 1.4.1.4
   H2O + NAD + L-Glutamate <-> NADH + NH3 + 2-Oxoglutarate + H+  (cytosol)
   Genes: A5892_RS15370
   KEGG R00243

6. 4-Aminobutanoate:2-oxoglutarate aminotransferase, EC 2.6.1.19
   2-Oxoglutarate + GABA <-> L-Glutamate + 4-Oxobutanoate  (cytosol)
   Genes: A5892_RS04805 and A5892_RS02965 and A5892_RS12510 and A5892_RS05650
   KEGG R01648

7. L-Glutamate:ammonia ligase (ADP-forming), EC 6.3.1.2
   ATP + NH3 + L-Glutamate -> ADP + Phosphate + L-Glutamine + H+  (cytosol)
   Genes: A5892_RS00970
   KEGG R00253

8. L-Glutamine amidohydrolase, EC 3.5.1.2, 3.5.1.38, 6.3.5.4
   H2O + L-Glutamine -> NH3 + L-Glutamate  (cytosol)
   Genes: A5892_RS19130
   KEGG R00256

9. L-Aspartate:2-oxoglutarate aminotransferase, EC 2.6.1.1
   2-Oxoglutarate + L-Aspartate <-> L-Glutamate + Oxaloacetate  (cytosol)
   Genes: A5892_RS10310 and A5892_RS04380 and A5892_RS18365 and A5892_RS16780 and A5892_RS12410 and A5892_RS18085 and A5892_RS05135 and A5892_RS07815 and A5892_RS17995 and A5892_RS17190 and A5892_RS15290 and A5892_RS16480
   KEGG R00355

10. L-Glutamate:NADP+ oxidoreductase (transaminating), EC 1.4.1.13
   NADP + 2 L-Glutamate <-> NADPH + 2-Oxoglutarate + L-Glutamine + H+  (cytosol)
   Genes: A5892_RS05550 and A5892_RS05545
   KEGG R00114

11. L-aspartate:L-glutamine amido-ligase (AMP-forming), EC 6.3.5.4
   H2O + ATP + L-Aspartate + L-Glutamine -> PPi + AMP + L-Glutamate + 2 H+ + L-Asparagine  (cytosol)
   KEGG R00578

12. L-Asparagine amidohydrolase, EC 3.5.1.1, 3.5.1.38
   H2O + L-Asparagine -> NH3 + L-Aspartate  (cytosol)
   Genes: A5892_RS07135
   KEGG R00485

13. L-Aspartic acid:oxygen oxidoreductase (deaminating), EC 1.4.3.16, 1.4.3.2
   H2O + O2 + L-Aspartate -> NH3 + H2O2 + Oxaloacetate  (cytosol)
   Genes: A5892_RS02460 and A5892_RS09350
   KEGG R00357

14. L-Citrulline:L-aspartate ligase (AMP-forming), EC 6.3.4.5
   ATP + L-Aspartate + Citrulline <-> PPi + AMP + 2 H+ + L-Argininosuccinate  (cytosol)
   Genes: A5892_RS03015
   KEGG R01954

15. 2-(Nomega-L-arginino)succinate arginine-lyase (fumarate-forming), EC 4.3.2.1
   L-Argininosuccinate <-> L-Arginine + Fumarate  (cytosol)
   Genes: A5892_RS11830 and A5892_RS04200
   KEGG R01086

16. Succinate-semialdehyde:NAD+ oxidoreductase, EC 1.2.1.16, 1.2.1.24
   H2O + NAD + 4-Oxobutanoate -> NADH + Succinate + 2 H+  (cytosol)
   Genes: A5892_RS02960 and A5892_RS15550
   KEGG R00713

Genes: A5892_RS02460, A5892_RS09350, A5892_RS11830, A5892_RS04200, A5892_RS11450, A5892_RS02095, A5892_RS05330, A5892_RS15370, A5892_RS04805, A5892_RS02965, A5892_RS12510, A5892_RS05650, A5892_RS02960, A5892_RS15550, A5892_RS00970, A5892_RS19130, A5892_RS18700, A5892_RS10310, A5892_RS04380, A5892_RS18365, A5892_RS16780, A5892_RS12410, A5892_RS18085, A5892_RS05135, A5892_RS07815, A5892_RS17995, A5892_RS17190, A5892_RS15290, A5892_RS16480, A5892_RS03015, A5892_RS05550, A5892_RS05545, A5892_RS07135

Subsystem: Alanine, aspartate and glutamate metabolism